One subsystem of edd-s34l368t13-arcA-1L (JBEI/edd), a genome-scale metabolic model of Escherichia coli str. K-12 substr. MG1655: 19 reactions and 20 genes.

- L-Aspartate + ATP ⇌ 4-Phospho-L-aspartate + ADP in the cytoplasm. aspartate kinase (EC 2.7.2.4), encoded by thrA [b0002] or metL [b3940] or lysC [b4024].
- L-Aspartate 4-semialdehyde + Nicotinamide adenine dinucleotide phosphate + Phosphate ⇌ 4-Phospho-L-aspartate + H+ + Nicotinamide adenine dinucleotide phosphate - reduced in the cytoplasm. aspartate-semialdehyde dehydrogenase (EC 1.2.1.11), encoded by asd [b3433].
- L-Allo-threonine + Nicotinamide adenine dinucleotide phosphate ⇌ L-2-Amino-3-oxobutanoate + H+ + Nicotinamide adenine dinucleotide phosphate - reduced in the cytoplasm. L-allo-threonine dehydrogenase (EC 1.1.1.381), encoded by ydfG [b1539].
- L-2-Amino-3-oxobutanoate + H+ → Aminoacetone + CO2 in the cytoplasm. L-2-amino-3-oxobutanoate decarboxylation (spontaneous) (EC 1.1.1.381), spontaneous (no gene).
- Aminoacetone + H+ + Nicotinamide adenine dinucleotide - reduced ⇌ 1-Aminopropan-2-ol + Nicotinamide adenine dinucleotide in the cytoplasm. aminopropanol dehydrogenase reversible (EC 1.1.1.75), encoded by gldA [b3945].
- L-Homoserine + Nicotinamide adenine dinucleotide phosphate ⇌ L-Aspartate 4-semialdehyde + H+ + Nicotinamide adenine dinucleotide phosphate - reduced in the cytoplasm. homoserine dehydrogenase (NADPH) (EC 1.1.1.3), encoded by metL [b3940] or thrA [b0002].
- L-Aspartate 4-semialdehyde + Pyruvate → 2,3-Dihydrodipicolinate + H+ + 2 H2O in the cytoplasm. dihydrodipicolinate synthase (EC 4.2.1.52), encoded by dapA [b2478].
- 2,3-Dihydrodipicolinate + H+ + Nicotinamide adenine dinucleotide phosphate - reduced → Nicotinamide adenine dinucleotide phosphate + 2,3,4,5-Tetrahydrodipicolinate in the cytoplasm. dihydrodipicolinate reductase (NADPH) (EC 1.3.1.26), encoded by dapB [b0031].
- H2O + Succinyl-CoA + 2,3,4,5-Tetrahydrodipicolinate → Coenzyme A + N-Succinyl-2-L-amino-6-oxoheptanedioate in the cytoplasm. tetrahydrodipicolinate succinylase (EC 2.3.1.117), encoded by dapD [b0166].
- 2-Oxoglutarate + N-Succinyl-LL-2,6-diaminoheptanedioate ⇌ L-Glutamate + N-Succinyl-2-L-amino-6-oxoheptanedioate in the cytoplasm. succinyldiaminopimelate transaminase (EC 2.6.1.17), encoded by argD [b3359].
- ATP + L-Homoserine → ADP + H+ + O-Phospho-L-homoserine in the cytoplasm. homoserine kinase (EC 2.7.1.39), encoded by thrB [b0003].
- H2O + O-Phospho-L-homoserine → Phosphate + L-Threonine in the cytoplasm. threonine synthase (EC 4.2.3.1), encoded by thrC [b0004].
- L-Threonine → Acetaldehyde + Glycine in the cytoplasm. Threonine aldolase (EC 4.1.2.5), encoded by glyA [b2551] or ltaE [b0870].
- H2O + L-Threonine O-3-phosphate → Phosphate + L-Threonine in the periplasm. phospho-L-threonine phosphatase (periplasmic) (EC 3.1.3), encoded by aphA [b4055].
- H2O + N-Succinyl-LL-2,6-diaminoheptanedioate → LL-2,6-Diaminoheptanedioate + Succinate in the cytoplasm. succinyl-diaminopimelate desuccinylase (EC 3.5.1.18), encoded by dapE [b2472].
- LL-2,6-Diaminoheptanedioate ⇌ meso-2,6-Diaminoheptanedioate in the cytoplasm. diaminopimelate epimerase (EC 5.1.1.7), encoded by dapF [b3809].
- meso-2,6-Diaminoheptanedioate + H+ → CO2 + L-Lysine in the cytoplasm. diaminopimelate decarboxylase (EC 4.1.1.20), encoded by lysA [b2838].
- H+ + L-Lysine → 1,5-Diaminopentane + CO2 in the cytoplasm. lysine decarboxylase (EC 4.1.1.18), encoded by ldcC [b0186] or cadA [b4131].
- L-Allo-threonine → Acetaldehyde + Glycine in the cytoplasm. L-allo-Threonine Aldolase (EC 4.1.2.5), encoded by glyA [b2551] or ltaE [b0870].

Genes: gldA, asd, thrA, metL, lysC, ydfG, lysA, dapF, dapB, dapA, thrB, ldcC, cadA, aphA, dapE, argD, dapD, glyA, ltaE, thrC

Subsystem: Threonine and Lysine Metabolism